One subsystem of KBase model GCF_000024925.1, a genome-scale metabolic model of Sanguibacter keddieii DSM 10542: 8 reactions and 7 genes.
The model file names no subsystems; reactions are grouped by the subsystem or pathway that their identifiers have in BiGG, VMH, KEGG or MetaCyc, so a group may be only a fragment of its pathway.

- CoA + 2-Oxobutyrate <=> Formate + Propionyl-CoA in the cytosol. propanoyl-CoA:formate C-propanoyltransferase (EC 2.3.1.-, 2.3.1.54), encoded by SKED_RS08000. KEGG R06987.
- Phosphate + Propionyl-CoA <=> CoA + Propionyl phosphate in the cytosol. propanoyl-CoA:phosphate propanoyltransferase (EC 2.3.1.-, 2.3.1.222, 2.3.1.8), encoded by SKED_RS13985. KEGG R00921.
- ATP + Propionate <=> ADP + Propionyl phosphate in the cytosol. ATP:propanoate phosphotransferase (EC 2.7.2.1, 2.7.2.15), encoded by SKED_RS13990. KEGG R01353.
- ATP + CoA + Propionate <=> ADP + Phosphate + Propionyl-CoA in the cytosol. Propanoate:CoA ligase (ADP-forming) (EC 6.2.1.13), encoded by SKED_RS16430 and SKED_RS09485. KEGG R00920.
- Glycerone-phosphate => Phosphate + 2-Oxopropanal in the cytosol. glycerone-phosphate phosphate-lyase (methylglyoxal-forming) (EC 4.2.3.3), encoded by SKED_RS10400. KEGG R01016.
- PPi + Propionyladenylate => ATP + Propionate in the cytosol. ATP:propanoate adenylyltransferase (EC 6.2.1.1, 6.2.1.17), encoded by SKED_RS16430 and SKED_RS09485. KEGG R01354.
- CoA + Propionyladenylate => AMP + H+ + Propionyl-CoA in the cytosol. Propionyladenylate:CoA propionyltransferase (EC 6.2.1.1, 6.2.1.17), encoded by SKED_RS16430 and SKED_RS09485. KEGG R00926.
- Methylisocitrate <=> H2O + cis-2-Methylaconitate in the cytosol. (2S,3R)-3-Hydroxybutane-1,2,3-tricarboxylate hydro-lyase (EC 4.2.1.99), encoded by SKED_RS07960. KEGG R04425.

Subsystem: Propanoate metabolism